A KEGG organism pathway
Organism: Glutamicibacter protophormiae (Prokaryotes > Bacteria > Actinomycetota > Glutamicibacter)
The steps and any description are KEGG's general ones. This genome's genes are matched to them by orthology.
Only part of this genome's gene assignments is listed here. (part 3 of 7)

Reaction sequence 41:
3. L-Glutamate 5-semialdehyde <=> L-Glutamate. L-Glutamate 5-semialdehyde + NADP+ + H2O <=> L-Glutamate + NADPH + H+ (R13148, EC 1.2.1.88). Catalysed by RHH-type transcriptional regulator, proline utilization regulon repressor / proline dehydrogenase / delta 1-pyrroline-5-carboxylate dehydrogenase: JQN66_13790.

Reaction sequence 42:
1. UDP-N-acetyl-alpha-D-glucosamine <=> UDP-N-acetyl-D-mannosamine (R00420, EC 5.1.3.14). Catalysed by UDP-N-acetylglucosamine 2-epimerase (non-hydrolysing): wecB (JQN66_07170).
2. UDP-N-acetyl-D-mannosamine <=> UDP-N-acetyl-D-mannosaminouronate. UDP-N-acetyl-D-mannosamine + 2 NAD+ + H2O <=> UDP-N-acetyl-D-mannosaminouronate + 2 NADH + 2 H+ (R03317, EC 1.1.1.336). Catalysed by UDP-N-acetyl-D-mannosaminuronic acid dehydrogenase: wecC (JQN66_07165).

Reaction sequence 43 (genes listed for only part of it):
1. Palmitoyl-CoA <=> trans-Hexadec-2-enoyl-CoA. Palmitoyl-CoA + FAD <=> trans-Hexadec-2-enoyl-CoA + FADH2 (R01279, EC 1.3.3.6). Catalysed by acyl-CoA oxidase: JQN66_08260.
2. trans-Hexadec-2-enoyl-CoA <=> (S)-3-Hydroxyhexadecanoyl-CoA. Reaction R04738.
3. (S)-3-Hydroxyhexadecanoyl-CoA <=> 3-Oxopalmitoyl-CoA. Reaction R04737.
4. 3-Oxopalmitoyl-CoA <=> Tetradecanoyl-CoA + Acetyl-CoA. Tetradecanoyl-CoA + Acetyl-CoA <=> CoA + 3-Oxopalmitoyl-CoA (R03991, EC 2.3.1.16). Catalysed by acetyl-CoA acyltransferase: JQN66_10440, JQN66_16725.
5. Tetradecanoyl-CoA <=> trans-Tetradec-2-enoyl-CoA. Tetradecanoyl-CoA + FAD <=> trans-Tetradec-2-enoyl-CoA + FADH2 (R03990, EC 1.3.3.6). Catalysed by acyl-CoA oxidase: JQN66_08260.
6. trans-Tetradec-2-enoyl-CoA <=> (S)-3-Hydroxytetradecanoyl-CoA. Reaction R04740.
7. (S)-3-Hydroxytetradecanoyl-CoA <=> 3-Oxotetradecanoyl-CoA. Reaction R04739.
8. 3-Oxotetradecanoyl-CoA <=> Lauroyl-CoA + Acetyl-CoA. Lauroyl-CoA + Acetyl-CoA <=> CoA + 3-Oxotetradecanoyl-CoA (R03858, EC 2.3.1.16). Catalysed by acetyl-CoA acyltransferase: JQN66_10440, JQN66_16725.
9. Lauroyl-CoA <=> 2-trans-Dodecenoyl-CoA. Lauroyl-CoA + FAD <=> 2-trans-Dodecenoyl-CoA + FADH2 (R03857, EC 1.3.3.6). Catalysed by acyl-CoA oxidase: JQN66_08260.
10. 2-trans-Dodecenoyl-CoA <=> (S)-3-Hydroxydodecanoyl-CoA. Reaction R04170.
11. (S)-3-Hydroxydodecanoyl-CoA <=> 3-Oxododecanoyl-CoA. Reaction R04741.
12. 3-Oxododecanoyl-CoA <=> Decanoyl-CoA + Acetyl-CoA. Decanoyl-CoA + Acetyl-CoA <=> CoA + 3-Oxododecanoyl-CoA (R04742, EC 2.3.1.16). Catalysed by acetyl-CoA acyltransferase: JQN66_10440, JQN66_16725.
13. Decanoyl-CoA <=> trans-Dec-2-enoyl-CoA. Decanoyl-CoA + FAD <=> trans-Dec-2-enoyl-CoA + FADH2 (R04754, EC 1.3.3.6). Catalysed by acyl-CoA oxidase: JQN66_08260.
14. trans-Dec-2-enoyl-CoA <=> (S)-Hydroxydecanoyl-CoA. Reaction R04744.
15. (S)-Hydroxydecanoyl-CoA <=> 3-Oxodecanoyl-CoA. Reaction R04743.
16. 3-Oxodecanoyl-CoA <=> Octanoyl-CoA + Acetyl-CoA. Octanoyl-CoA + Acetyl-CoA <=> CoA + 3-Oxodecanoyl-CoA (R03778, EC 2.3.1.16). Catalysed by acetyl-CoA acyltransferase: JQN66_10440, JQN66_16725.
17. Octanoyl-CoA <=> trans-Oct-2-enoyl-CoA. Octanoyl-CoA + FAD <=> trans-Oct-2-enoyl-CoA + FADH2 (R03777, EC 1.3.3.6). Catalysed by acyl-CoA oxidase: JQN66_08260.
18. trans-Oct-2-enoyl-CoA <=> (S)-3-Hydroxyoctanoyl-CoA. Reaction R04746.
19. (S)-3-Hydroxyoctanoyl-CoA <=> 3-Oxooctanoyl-CoA. Reaction R04745.
20. 3-Oxooctanoyl-CoA <=> Hexanoyl-CoA + Acetyl-CoA. Hexanoyl-CoA + Acetyl-CoA <=> CoA + 3-Oxooctanoyl-CoA (R04747, EC 2.3.1.16). Catalysed by acetyl-CoA acyltransferase: JQN66_10440, JQN66_16725.
21. Hexanoyl-CoA <=> trans-Hex-2-enoyl-CoA. Hexanoyl-CoA + FAD <=> trans-Hex-2-enoyl-CoA + FADH2 (R04751, EC 1.3.3.6). Catalysed by acyl-CoA oxidase: JQN66_08260.
22. trans-Hex-2-enoyl-CoA <=> (S)-Hydroxyhexanoyl-CoA. Reaction R04749.
23. (S)-Hydroxyhexanoyl-CoA <=> 3-Oxohexanoyl-CoA. Reaction R04748.
24. 3-Oxohexanoyl-CoA <=> Butanoyl-CoA + Acetyl-CoA. Acetyl-CoA + Butanoyl-CoA <=> CoA + 3-Oxohexanoyl-CoA (R01177, EC 2.3.1.16, 2.3.1.9). Catalysed by acetyl-CoA C-acetyltransferase: JQN66_07705, JQN66_08270, JQN66_09815, JQN66_14610, JQN66_16785, JQN66_16855, JQN66_17580; acetyl-CoA acyltransferase: JQN66_10440, JQN66_16725.
25. Butanoyl-CoA <=> Crotonoyl-CoA. Butanoyl-CoA + FAD <=> FADH2 + Crotonoyl-CoA (R01175, EC 1.3.3.6). Catalysed by acyl-CoA oxidase: JQN66_08260.
26. Crotonoyl-CoA <=> (S)-3-Hydroxybutanoyl-CoA. (S)-3-Hydroxybutanoyl-CoA <=> Crotonoyl-CoA + H2O (R03026, EC 4.2.1.150). Catalysed by short-chain-enoyl-CoA hydratase: JQN66_00210, JQN66_12580.
27. (S)-3-Hydroxybutanoyl-CoA <=> Acetoacetyl-CoA. Reaction R01975.
28. Acetoacetyl-CoA <=> Acetyl-CoA. 2 Acetyl-CoA <=> CoA + Acetoacetyl-CoA (R00238, EC 2.3.1.16, 2.3.1.9). Catalysed by acetyl-CoA C-acetyltransferase: JQN66_07705, JQN66_08270, JQN66_09815, JQN66_14610, JQN66_16785, JQN66_16855, JQN66_17580; acetyl-CoA acyltransferase: JQN66_10440, JQN66_16725.

Reaction sequence 44 (genes listed for only part of it):
1. GTP <=> Formamidopyrimidine nucleoside triphosphate. GTP + H2O <=> Formamidopyrimidine nucleoside triphosphate (R00428, EC 3.5.4.16). Catalysed by GTP cyclohydrolase IA: folE (JQN66_00440), JQN66_06690.
2. Formamidopyrimidine nucleoside triphosphate <=> 2,5-Diaminopyrimidine nucleoside triphosphate. Formamidopyrimidine nucleoside triphosphate + H2O <=> 2,5-Diaminopyrimidine nucleoside triphosphate + Formate (R05046, EC 3.5.4.16). Catalysed by GTP cyclohydrolase IA: folE, JQN66_06690.
3. 2,5-Diaminopyrimidine nucleoside triphosphate <=> 2,5-Diamino-6-(5'-triphosphoryl-3',4'-trihydroxy-2'-oxopentyl)-amino-4-oxopyrimidine (R05048, EC 3.5.4.16). Catalysed by GTP cyclohydrolase IA: folE, JQN66_06690.
4. 2,5-Diamino-6-(5'-triphosphoryl-3',4'-trihydroxy-2'-oxopentyl)-amino-4-oxopyrimidine <=> 7,8-Dihydroneopterin 3'-triphosphate. 7,8-Dihydroneopterin 3'-triphosphate + H2O <=> 2,5-Diamino-6-(5'-triphosphoryl-3',4'-trihydroxy-2'-oxopentyl)-amino-4-oxopyrimidine (R04639, EC 3.5.4.16). Catalysed by GTP cyclohydrolase IA: folE, JQN66_06690.
5. 7,8-Dihydroneopterin 3'-triphosphate <=> Dihydroneopterin phosphate. Reaction R04638.
6. Dihydroneopterin phosphate <=> 7,8-Dihydroneopterin. Reaction R04621.
7. 7,8-Dihydroneopterin <=> 6-(Hydroxymethyl)-7,8-dihydropterin. 7,8-Dihydroneopterin <=> Glycolaldehyde + 6-(Hydroxymethyl)-7,8-dihydropterin (R03504, EC 4.1.2.25). Catalysed by dihydroneopterin aldolase / 2-amino-4-hydroxy-6-hydroxymethyldihydropteridine diphosphokinase: folK (JQN66_00450).
8. 6-(Hydroxymethyl)-7,8-dihydropterin <=> 6-Hydroxymethyl-7,8-dihydropterin diphosphate. ATP + 6-(Hydroxymethyl)-7,8-dihydropterin <=> AMP + 6-Hydroxymethyl-7,8-dihydropterin diphosphate (R03503, EC 2.7.6.3). Catalysed by dihydroneopterin aldolase / 2-amino-4-hydroxy-6-hydroxymethyldihydropteridine diphosphokinase: folK.
9. From the product of step 7: 6-(Hydroxymethyl)-7,8-dihydropterin <=> Dihydropteroate. 6-(Hydroxymethyl)-7,8-dihydropterin + 4-Aminobenzoate <=> Dihydropteroate + H2O (R03066, EC 2.5.1.15). Catalysed by dihydropteroate synthase: folP (JQN66_00445), folP (JQN66_11060); dihydropteroate synthase type 1: sul1 (JQN66_17940), sul1 (JQN66_18115).
10. From the product of step 8: 6-Hydroxymethyl-7,8-dihydropterin diphosphate <=> Dihydropteroate. 6-Hydroxymethyl-7,8-dihydropterin diphosphate + 4-Aminobenzoate <=> Diphosphate + Dihydropteroate (R03067, EC 2.5.1.15). Catalysed by dihydropteroate synthase: folP; dihydropteroate synthase type 1: sul1.
11. Dihydropteroate <=> Dihydrofolate. ATP + Dihydropteroate + L-Glutamate <=> ADP + Orthophosphate + Dihydrofolate (R02237, EC 6.3.2.12, 6.3.2.17). Catalysed by dihydrofolate synthase / folylpolyglutamate synthase: JQN66_09520.
12. Dihydrofolate <=> Tetrahydrofolate. Tetrahydrofolate + NAD+ <=> Dihydrofolate + NADH + H+ (R00936, EC 1.5.1.3). Catalysed by dihydrofolate reductase: JQN66_12230; dihydrofolate reductase (trimethoprim resistance protein): dfrA (JQN66_18125). Alternatively: Tetrahydrofolate + NADP+ <=> Dihydrofolate + NADPH + H+ (R00939, EC 1.5.1.3). Catalysed by dihydrofolate reductase: JQN66_12230; dihydrofolate reductase (trimethoprim resistance protein): dfrA.

Reaction sequence 45 (genes listed for only part of it):
1. L-Glutamate <=> L-Glutamyl-tRNA(Glu). tRNA(Glu) + L-Glutamate + ATP <=> L-Glutamyl-tRNA(Glu) + Diphosphate + AMP (R05578, EC 6.1.1.17). Catalysed by glutamyl-tRNA synthetase: gluQRS (JQN66_01650), JQN66_07385.
2. L-Glutamyl-tRNA(Glu) <=> (S)-4-Amino-5-oxopentanoate. L-Glutamyl-tRNA(Glu) + NADPH + H+ <=> (S)-4-Amino-5-oxopentanoate + tRNA(Glu) + NADP+ (R04109, EC 1.2.1.70). Catalysed by glutamyl-tRNA reductase: JQN66_11250.
3. (S)-4-Amino-5-oxopentanoate <=> 5-Aminolevulinate. 5-Aminolevulinate <=> (S)-4-Amino-5-oxopentanoate (R02272, EC 5.4.3.8). Catalysed by glutamate-1-semialdehyde 2,1-aminomutase: hemL (JQN66_11210).
4. 5-Aminolevulinate <=> Porphobilinogen. 2 5-Aminolevulinate <=> Porphobilinogen + 2 H2O (R00036, EC 4.2.1.24). Catalysed by porphobilinogen synthase: hemB (JQN66_11215).
5. Porphobilinogen <=> Hydroxymethylbilane. 4 Porphobilinogen + H2O <=> Hydroxymethylbilane + 4 Ammonia (R00084, EC 2.5.1.61). Catalysed by hydroxymethylbilane synthase: hemC (JQN66_11225).
6. Hydroxymethylbilane <=> Uroporphyrinogen III. Hydroxymethylbilane <=> Uroporphyrinogen III + H2O (R03165, EC 4.2.1.75). Catalysed by uroporphyrinogen-III synthase: JQN66_11220, JQN66_14820.
7. Uroporphyrinogen III <=> Coproporphyrinogen III. Uroporphyrinogen III <=> Coproporphyrinogen III + 4 CO2 (R03197, EC 4.1.1.37). Catalysed by uroporphyrinogen decarboxylase: hemE (JQN66_11245).
8. Coproporphyrinogen III <=> Protoporphyrinogen IX. Reaction R03220 or R06895.
9. Protoporphyrinogen IX <=> Protoporphyrin. Protoporphyrinogen IX + 3 Oxygen <=> Protoporphyrin + 3 Hydrogen peroxide (R03222, EC 1.3.3.4). Catalysed by protoporphyrinogen/coproporphyrinogen III oxidase: hemG (JQN66_11240).
10. Protoporphyrin <=> Heme. Protoporphyrin + Fe2+ <=> Heme + 2 H+ (R00310, EC 4.98.1.1). Catalysed by protoporphyrin/coproporphyrin ferrochelatase: JQN66_11230, JQN66_17220.

Reaction sequence 46 (genes listed for only part of it):
1. GTP <=> 2,5-Diamino-6-(5-phospho-D-ribosylamino)pyrimidin-4(3H)-one. GTP + 4 H2O <=> Formate + 2,5-Diamino-6-(5-phospho-D-ribosylamino)pyrimidin-4(3H)-one + 2 Orthophosphate (R00425, EC 3.5.4.25). Catalysed by 3,4-dihydroxy 2-butanone 4-phosphate synthase / GTP cyclohydrolase II: ribB (JQN66_10270).
2. 2,5-Diamino-6-(5-phospho-D-ribosylamino)pyrimidin-4(3H)-one <=> 5-Amino-6-(5'-phosphoribosylamino)uracil. 2,5-Diamino-6-(5-phospho-D-ribosylamino)pyrimidin-4(3H)-one + H2O <=> 5-Amino-6-(5'-phosphoribosylamino)uracil + Ammonia (R03459, EC 3.5.4.26). Catalysed by diaminohydroxyphosphoribosylaminopyrimidine deaminase / 5-amino-6-(5-phosphoribosylamino)uracil reductase: ribD (JQN66_10280).
3. 5-Amino-6-(5'-phosphoribosylamino)uracil <=> 5-Amino-6-(5'-phospho-D-ribitylamino)uracil. 5-Amino-6-(5'-phospho-D-ribitylamino)uracil + NADP+ <=> 5-Amino-6-(5'-phosphoribosylamino)uracil + NADPH + H+ (R03458, EC 1.1.1.193). Catalysed by diaminohydroxyphosphoribosylaminopyrimidine deaminase / 5-amino-6-(5-phosphoribosylamino)uracil reductase: ribD.
4. 5-Amino-6-(5'-phospho-D-ribitylamino)uracil <=> 5-Amino-6-(1-D-ribitylamino)uracil. Reaction R07280.
5. New starting compound: D-Ribulose 5-phosphate <=> L-3,4-Dihydroxybutan-2-one 4-phosphate. D-Ribulose 5-phosphate <=> L-3,4-Dihydroxybutan-2-one 4-phosphate + Formate (R07281, EC 4.1.99.12). Catalysed by 3,4-dihydroxy 2-butanone 4-phosphate synthase / GTP cyclohydrolase II: ribB.
6. 5-Amino-6-(1-D-ribitylamino)uracil + L-3,4-Dihydroxybutan-2-one 4-phosphate <=> 6,7-Dimethyl-8-(D-ribityl)lumazine. 5-Amino-6-(1-D-ribitylamino)uracil + L-3,4-Dihydroxybutan-2-one 4-phosphate <=> 6,7-Dimethyl-8-(D-ribityl)lumazine + 2 H2O + Orthophosphate (R04457, EC 2.5.1.78). Catalysed by 6,7-dimethyl-8-ribityllumazine synthase: JQN66_10265.
7. 6,7-Dimethyl-8-(D-ribityl)lumazine <=> Riboflavin. 2 6,7-Dimethyl-8-(D-ribityl)lumazine <=> Riboflavin + 5-Amino-6-(1-D-ribitylamino)uracil (R00066, EC 2.5.1.9). Catalysed by riboflavin synthase: JQN66_10275.
8. Riboflavin <=> FMN. ATP + Riboflavin <=> ADP + FMN (R00549, EC 2.7.1.26). Catalysed by riboflavin kinase / FMN adenylyltransferase: JQN66_05220.
9. FMN <=> FAD. ATP + FMN <=> Diphosphate + FAD (R00161, EC 2.7.7.2). Catalysed by riboflavin kinase / FMN adenylyltransferase: JQN66_05220.

Reaction sequence 47 (genes listed for only part of it):
1. Acetyl-CoA <=> Pyruvate. Reaction R01196 or R10866.
2. Pyruvate <=> Phosphoenolpyruvate. ATP + Pyruvate + H2O <=> AMP + Phosphoenolpyruvate + Orthophosphate (R00199, EC 2.7.9.2). Catalysed by pyruvate, water dikinase: JQN66_15795, JQN66_15800.
3. Phosphoenolpyruvate <=> Oxaloacetate. Reaction R00345.
Alternative to steps 2-3: Pyruvate <=> Oxaloacetate. ATP + Pyruvate + HCO3- <=> ADP + Orthophosphate + Oxaloacetate (R00344, EC 6.4.1.1). Catalysed by pyruvate carboxylase: JQN66_06135.
4. Oxaloacetate <=> (S)-Malate. Reaction R00342.
5. (S)-Malate <=> Fumarate. Reaction R01082 (JQN66_13110, JQN66_04020), as in step 9 of reaction sequence 1.
6. Fumarate <=> Succinate. Reaction R02164 (JQN66_03810, JQN66_09345, JQN66_03805, sdhC), as in step 8 of reaction sequence 1.
7. Succinate <=> Succinyl-CoA. Reaction R00405 (sucD, sucC), as in step 7 of reaction sequence 1.
8. Succinyl-CoA <=> 2-Oxoglutarate. Reaction R01197.
9. 2-Oxoglutarate <=> Isocitrate. Reaction R00267 (JQN66_03515), as in step 3 of reaction sequence 1.
10. Isocitrate <=> cis-Aconitate. Reaction R01900 (acnA), as in step 2 of reaction sequence 1.
11. cis-Aconitate <=> Citrate. Reaction R01325 (acnA), as in step 2 of reaction sequence 1.
12. Citrate <=> (3S)-Citryl-CoA. Reaction R01322.
13. (3S)-Citryl-CoA <=> Oxaloacetate + Acetyl-CoA. Reaction R00354.

Reaction sequence 48 (genes listed for only part of it):
1. L-Glutamyl-tRNA(Glu) <=> (S)-4-Amino-5-oxopentanoate. Reaction R04109 (JQN66_11250), as in step 2 of reaction sequence 45.
2. (S)-4-Amino-5-oxopentanoate <=> 5-Aminolevulinate. Reaction R02272 (hemL), as in step 3 of reaction sequence 45.
3. 5-Aminolevulinate <=> Porphobilinogen. Reaction R00036 (hemB), as in step 4 of reaction sequence 45.
4. Porphobilinogen <=> Hydroxymethylbilane. Reaction R00084 (hemC), as in step 5 of reaction sequence 45.
5. Hydroxymethylbilane <=> Uroporphyrinogen III. Reaction R03165 (JQN66_11220, JQN66_14820), as in step 6 of reaction sequence 45.
6. Uroporphyrinogen III <=> Coproporphyrinogen III. Reaction R03197 (hemE), as in step 7 of reaction sequence 45.
7. Coproporphyrinogen III <=> Coproporphyrin III. Coproporphyrinogen III + 3 Oxygen <=> Coproporphyrin III + 3 Hydrogen peroxide (R04178, EC 1.3.3.15). Catalysed by protoporphyrinogen/coproporphyrinogen III oxidase: hemG.
8. Coproporphyrin III <=> Fe-coproporphyrin III. Fe-coproporphyrin III + 2 H+ <=> Coproporphyrin III + Fe2+ (R11329, EC 4.99.1.9). Catalysed by protoporphyrin/coproporphyrin ferrochelatase: JQN66_11230, JQN66_17220.
9. Fe-coproporphyrin III <=> Heme. Reaction R11522.

Reaction sequence 49 (genes listed for only part of it):
1. Chorismate <=> Isochorismate (R01717, EC 5.4.4.2). Catalysed by menaquinone-specific isochorismate synthase: JQN66_12390.
2. Isochorismate <=> 2-Succinyl-5-enolpyruvyl-6-hydroxy-3-cyclohexene-1-carboxylate. Isochorismate + 2-Oxoglutarate <=> 2-Succinyl-5-enolpyruvyl-6-hydroxy-3-cyclohexene-1-carboxylate + CO2 (R08165, EC 2.2.1.9). Catalysed by 2-succinyl-5-enolpyruvyl-6-hydroxy-3-cyclohexene-1-carboxylate synthase: menD (JQN66_12410).
3. 2-Succinyl-5-enolpyruvyl-6-hydroxy-3-cyclohexene-1-carboxylate <=> (1R,6R)-6-Hydroxy-2-succinylcyclohexa-2,4-diene-1-carboxylate. Reaction R08166.
4. (1R,6R)-6-Hydroxy-2-succinylcyclohexa-2,4-diene-1-carboxylate <=> 2-Succinylbenzoate. 2-Succinylbenzoate + H2O <=> (1R,6R)-6-Hydroxy-2-succinylcyclohexa-2,4-diene-1-carboxylate (R04031, EC 4.2.1.113). Catalysed by o-succinylbenzoate synthase: JQN66_12420.
5. 2-Succinylbenzoate <=> 2-Succinylbenzoyl-CoA. ATP + 2-Succinylbenzoate + CoA <=> AMP + Diphosphate + 2-Succinylbenzoyl-CoA (R04030, EC 6.2.1.26). Catalysed by o-succinylbenzoate---CoA ligase: JQN66_12600.
6. 2-Succinylbenzoyl-CoA <=> 1,4-Dihydroxy-2-naphthoyl-CoA. 2-Succinylbenzoyl-CoA <=> 1,4-Dihydroxy-2-naphthoyl-CoA + H2O (R07263, EC 4.1.3.36). Catalysed by naphthoate synthase: JQN66_12595.
7. 1,4-Dihydroxy-2-naphthoyl-CoA <=> 1,4-Dihydroxy-2-naphthoate. Reaction R07262.
8. 1,4-Dihydroxy-2-naphthoate + all-trans-Polyprenyl diphosphate <=> Demethylmenaquinol. all-trans-Polyprenyl diphosphate + 1,4-Dihydroxy-2-naphthoate <=> Demethylmenaquinol + Diphosphate + CO2 (R10757, EC 2.5.1.74). Catalysed by 1,4-dihydroxy-2-naphthoate polyprenyltransferase: JQN66_12605.
9. Demethylmenaquinol <=> Menaquinol. Demethylmenaquinol + S-Adenosyl-L-methionine <=> Menaquinol + S-Adenosyl-L-homocysteine (R09736, EC 2.1.1.163). Catalysed by demethylmenaquinone methyltransferase / 2-methoxy-6-polyprenyl-1,4-benzoquinol methylase: JQN66_00715.

Reaction sequence 50 (genes listed for only part of it):
1. D-Ribulose 1,5-bisphosphate <=> 2-Phosphoglycolate + 3-Phospho-D-glycerate. Reaction R03140.
2. 2-Phosphoglycolate <=> Glycolate. 2-Phosphoglycolate + H2O <=> Glycolate + Orthophosphate (R01334, EC 3.1.3.18). Catalysed by phosphoglycolate phosphatase: JQN66_09975.
3. Glycolate + Oxygen <=> Glyoxylate + Hydrogen peroxide (R00475, EC 1.1.3.15). Catalysed by glycolate dehydrogenase FAD-linked subunit: JQN66_02900, JQN66_14835.
4. Hydrogen peroxide => Oxygen. 2 Hydrogen peroxide <=> Oxygen + 2 H2O (R00009, EC 1.11.1.6). Catalysed by catalase: JQN66_03495, JQN66_03800.
5. From the product of step 3: Glyoxylate + L-Glutamate <=> 2-Oxoglutarate + Glycine. Glycine + 2-Oxoglutarate <=> Glyoxylate + L-Glutamate (R00372, EC 2.6.1.44, 2.6.1.-). Catalysed by alanine-glyoxylate transaminase / serine-glyoxylate transaminase / serine-pyruvate transaminase: JQN66_05245; 2-aminoadipate transaminase: JQN66_14405.
Alternative to step 5: Glyoxylate <=> Glycine. L-Alanine + Glyoxylate <=> Pyruvate + Glycine (R00369, EC 2.6.1.44, 2.6.1.-). Catalysed by alanine-glyoxylate transaminase / serine-glyoxylate transaminase / serine-pyruvate transaminase: JQN66_05245; 2-aminoadipate transaminase: JQN66_14405.
6. Glycine <=> L-Serine. Reaction R00945 (JQN66_13415, JQN66_16515), as in step 1 of reaction sequence 25.
7. L-Serine + Glyoxylate <=> Hydroxypyruvate + Glycine (R00588, EC 2.6.1.45). Catalysed by alanine-glyoxylate transaminase / serine-glyoxylate transaminase / serine-pyruvate transaminase: JQN66_05245.
8. Hydroxypyruvate <=> D-Glycerate. Reaction R01388 or R01392.
9. D-Glycerate <=> 3-Phospho-D-glycerate. Reaction R01514.
10. From the product of step 7: Glycine <=> Ammonia. Reaction R01221 (gcvP, lpdA, gcvT, gcvH), as in step 4 of reaction sequence 28.

Reaction sequence 51:
1. Chorismate <=> Anthranilate. Chorismate + Ammonia <=> Anthranilate + Pyruvate + H2O (R00985, EC 4.1.3.27). Catalysed by anthranilate synthase component I: JQN66_10235. Alternatively: Chorismate + L-Glutamine <=> Anthranilate + Pyruvate + L-Glutamate (R00986, EC 4.1.3.27). Catalysed by anthranilate synthase component I: JQN66_10235.
2. Anthranilate <=> N-(5-Phospho-D-ribosyl)anthranilate. N-(5-Phospho-D-ribosyl)anthranilate + Diphosphate <=> Anthranilate + 5-Phospho-alpha-D-ribose 1-diphosphate (R01073, EC 2.4.2.18). Catalysed by anthranilate phosphoribosyltransferase: trpD (JQN66_08525).
3. N-(5-Phospho-D-ribosyl)anthranilate <=> 1-(2-Carboxyphenylamino)-1-deoxy-D-ribulose 5-phosphate (R03509, EC 5.3.1.24). Catalysed by phosphoribosylanthranilate isomerase: JQN66_13750; phosphoribosyl isomerase A: priA.
4. 1-(2-Carboxyphenylamino)-1-deoxy-D-ribulose 5-phosphate <=> Indoleglycerol phosphate. 1-(2-Carboxyphenylamino)-1-deoxy-D-ribulose 5-phosphate <=> Indoleglycerol phosphate + CO2 + H2O (R03508, EC 4.1.1.48). Catalysed by indole-3-glycerol phosphate synthase: trpC (JQN66_10220).
5. Indoleglycerol phosphate <=> L-Tryptophan. L-Serine + Indoleglycerol phosphate <=> L-Tryptophan + D-Glyceraldehyde 3-phosphate + H2O (R02722, EC 4.2.1.20). Catalysed by tryptophan synthase alpha chain: JQN66_10210; tryptophan synthase beta chain: trpB (JQN66_10215).

Reaction sequence 52:
1. L-Glutamine <=> Carbamoyl phosphate. 2 ATP + L-Glutamine + HCO3- + H2O <=> 2 ADP + Orthophosphate + L-Glutamate + Carbamoyl phosphate (R00575, EC 6.3.5.5). Catalysed by carbamoyl-phosphate synthase large subunit: carB (JQN66_08790); carbamoyl-phosphate synthase small subunit: carA (JQN66_08795).
2. Carbamoyl phosphate <=> N-Carbamoyl-L-aspartate. Carbamoyl phosphate + L-Aspartate <=> Orthophosphate + N-Carbamoyl-L-aspartate (R01397, EC 2.1.3.2). Catalysed by aspartate carbamoyltransferase catalytic subunit: JQN66_08810.
3. N-Carbamoyl-L-aspartate <=> (S)-Dihydroorotate. (S)-Dihydroorotate + H2O <=> N-Carbamoyl-L-aspartate (R01993, EC 3.5.2.3). Catalysed by dihydroorotase: JQN66_08805.
4. (S)-Dihydroorotate <=> Orotate. (S)-Dihydroorotate + Quinone <=> Orotate + Hydroquinone (R01868, EC 1.3.5.2). Catalysed by dihydroorotate dehydrogenase: JQN66_08585.
5. Orotate + 5-Phospho-alpha-D-ribose 1-diphosphate <=> Orotidine 5'-phosphate. Orotidine 5'-phosphate + Diphosphate <=> Orotate + 5-Phospho-alpha-D-ribose 1-diphosphate (R01870, EC 2.4.2.10). Catalysed by orotate phosphoribosyltransferase: JQN66_01045.
6. Orotidine 5'-phosphate <=> UMP. Orotidine 5'-phosphate <=> UMP + CO2 (R00965, EC 4.1.1.23). Catalysed by orotidine-5'-phosphate decarboxylase: pyrF (JQN66_08785).

Reaction sequence 53 (genes listed for only part of it):
1. L-Leucine <=> 4-Methyl-2-oxopentanoate. L-Leucine + 2-Oxoglutarate <=> 4-Methyl-2-oxopentanoate + L-Glutamate (R01090, EC 2.6.1.42). Catalysed by branched-chain amino acid aminotransferase: JQN66_07370.
2. 4-Methyl-2-oxopentanoate + Enzyme N6-(lipoyl)lysine => [Dihydrolipoyllysine-residue (2-methylpropanoyl)transferase] S-(3-methylbutanoyl)dihydrolipoyllysine. 4-Methyl-2-oxopentanoate + Thiamin diphosphate <=> 3-Methyl-1-hydroxybutyl-ThPP + CO2 (R07601, EC 1.2.4.4). Catalysed by 2-oxoisovalerate dehydrogenase E1 component subunit alpha: pdhA (JQN66_04980), pdhA (JQN66_12445), JQN66_14705; 2-oxoisovalerate dehydrogenase E1 component subunit beta: JQN66_04985, JQN66_12440, JQN66_14700. Then: 3-Methyl-1-hydroxybutyl-ThPP + Enzyme N6-(lipoyl)lysine <=> [Dihydrolipoyllysine-residue (2-methylpropanoyl)transferase] S-(3-methylbutanoyl)dihydrolipoyllysine + Thiamin diphosphate (R07602, EC 1.2.4.4). Catalysed by 2-oxoisovalerate dehydrogenase E1 component subunit alpha: pdhA, JQN66_14705; 2-oxoisovalerate dehydrogenase E1 component subunit beta: JQN66_04985, JQN66_12440, JQN66_14700.
3. [Dihydrolipoyllysine-residue (2-methylpropanoyl)transferase] S-(3-methylbutanoyl)dihydrolipoyllysine <=> 3-Methylbutanoyl-CoA + Enzyme N6-(dihydrolipoyl)lysine. 3-Methylbutanoyl-CoA + Enzyme N6-(dihydrolipoyl)lysine <=> CoA + [Dihydrolipoyllysine-residue (2-methylpropanoyl)transferase] S-(3-methylbutanoyl)dihydrolipoyllysine (R04097, EC 2.3.1.168). Catalysed by 2-oxoisovalerate dehydrogenase E2 component (dihydrolipoyl transacylase): JQN66_04990, JQN66_12435, JQN66_14695.
4. Enzyme N6-(dihydrolipoyl)lysine <=> Enzyme N6-(lipoyl)lysine. Reaction R07618 (lpdA), as in step 6 of reaction sequence 1.
5. From the product of step 3: 3-Methylbutanoyl-CoA <=> 3-Methylcrotonyl-CoA. Reaction R04095.
6. 3-Methylcrotonyl-CoA <=> 3-Methylglutaconyl-CoA. ATP + 3-Methylcrotonyl-CoA + HCO3- <=> ADP + Orthophosphate + 3-Methylglutaconyl-CoA (R04138, EC 6.4.1.4). Catalysed by 3-methylcrotonyl-CoA carboxylase alpha subunit: JQN66_16135; 3-methylcrotonyl-CoA carboxylase beta subunit: JQN66_16130.
7. 3-Methylglutaconyl-CoA <=> (S)-3-Hydroxy-3-methylglutaryl-CoA. Reaction R02085.
8. (S)-3-Hydroxy-3-methylglutaryl-CoA <=> Acetoacetate. Reaction R01360.

Reaction sequence 54 (genes listed for only part of it):
1. Phenylacetic acid <=> Phenylacetyl-CoA. ATP + Phenylacetic acid + CoA <=> AMP + Diphosphate + Phenylacetyl-CoA (R02539, EC 6.2.1.30). Catalysed by phenylacetate-CoA ligase: JQN66_12525.
2. Phenylacetyl-CoA <=> 2-(1,2-Epoxy-1,2-dihydrophenyl)acetyl-CoA. Phenylacetyl-CoA + Oxygen + NADPH + H+ <=> 2-(1,2-Epoxy-1,2-dihydrophenyl)acetyl-CoA + H2O + NADP+ (R09838, EC 1.14.13.149). Catalysed by ring-1,2-phenylacetyl-CoA epoxidase subunit PaaA: paaA (JQN66_12490); ring-1,2-phenylacetyl-CoA epoxidase subunit PaaB: paaB (JQN66_12485); ring-1,2-phenylacetyl-CoA epoxidase subunit PaaC: paaC (JQN66_12480); ring-1,2-phenylacetyl-CoA epoxidase subunit PaaD: paaJ (JQN66_12475); ring-1,2-phenylacetyl-CoA epoxidase subunit PaaE: paaK (JQN66_12470).
3. 2-(1,2-Epoxy-1,2-dihydrophenyl)acetyl-CoA <=> 2-Oxepin-2(3H)-ylideneacetyl-CoA. Reaction R09837.
4. 2-Oxepin-2(3H)-ylideneacetyl-CoA <=> 3-Oxo-5,6-dehydrosuberyl-CoA semialdehyde. 2-Oxepin-2(3H)-ylideneacetyl-CoA + H2O <=> 3-Oxo-5,6-dehydrosuberyl-CoA semialdehyde (R09836, EC 3.3.2.12). Catalysed by oxepin-CoA hydrolase / 3-oxo-5,6-dehydrosuberyl-CoA semialdehyde dehydrogenase: paaZ (JQN66_12540).
5. 3-Oxo-5,6-dehydrosuberyl-CoA semialdehyde <=> 3-Oxo-5,6-dehydrosuberyl-CoA. 3-Oxo-5,6-dehydrosuberyl-CoA semialdehyde + NADP+ + H2O <=> 3-Oxo-5,6-dehydrosuberyl-CoA + NADPH + H+ (R09820, EC 1.2.1.91). Catalysed by oxepin-CoA hydrolase / 3-oxo-5,6-dehydrosuberyl-CoA semialdehyde dehydrogenase: paaZ.
6. 3-Oxo-5,6-dehydrosuberyl-CoA <=> 5-Carboxy-2-pentenoyl-CoA. Reaction R09839.
7. 5-Carboxy-2-pentenoyl-CoA <=> (3S)-3-Hydroxyadipyl-CoA. Reaction R06942.
8. (3S)-3-Hydroxyadipyl-CoA <=> 3-Oxoadipyl-CoA. (3S)-3-Hydroxyadipyl-CoA + NAD+ <=> 3-Oxoadipyl-CoA + NADH + H+ (R06941, EC 1.1.1.157). Catalysed by 3-hydroxybutyryl-CoA dehydrogenase: JQN66_03255, JQN66_09315, JQN66_12575.
9. 3-Oxoadipyl-CoA <=> Succinyl-CoA. Succinyl-CoA + Acetyl-CoA <=> CoA + 3-Oxoadipyl-CoA (R00829, EC 2.3.1.16). Catalysed by acetyl-CoA acyltransferase: JQN66_10440, JQN66_16725.

Reaction sequence 55 (genes listed for only part of it):
1. Acetyl-CoA + Oxaloacetate <=> Citrate. Reaction R00351 (JQN66_11375, JQN66_05985), as in step 1 of reaction sequence 1.
2. Citrate <=> cis-Aconitate. Reaction R01325 (acnA), as in step 2 of reaction sequence 1.
3. cis-Aconitate <=> Isocitrate. Reaction R01900 (acnA), as in step 2 of reaction sequence 1.
4. Isocitrate <=> Glyoxylate. Isocitrate <=> Succinate + Glyoxylate (R00479, EC 4.1.3.1). Catalysed by isocitrate/methylisocitrate lyase: aceA.
5. Acetyl-CoA + Glyoxylate <=> (S)-Malate. (S)-Malate + CoA <=> Acetyl-CoA + H2O + Glyoxylate (R00472, EC 2.3.3.9). Catalysed by malate synthase: JQN66_01720, aceB (JQN66_17010).
6. (S)-Malate <=> Oxaloacetate. Reaction R00342.

Reaction sequence 56 (genes listed for only part of it):
1. Xanthine <=> Urate. Reaction R02103 (JQN66_14850, xdhB), as in step 7 of reaction sequence 19.
2. Urate <=> 5-Hydroxyisourate. Urate + Oxygen + H2O <=> 5-Hydroxyisourate + Hydrogen peroxide (R02106, EC 1.7.3.3). Catalysed by urate oxidase: pucL (JQN66_17120).
3. 5-Hydroxyisourate <=> 5-Hydroxy-2-oxo-4-ureido-2,5-dihydro-1H-imidazole-5-carboxylate. 5-Hydroxyisourate + H2O <=> 5-Hydroxy-2-oxo-4-ureido-2,5-dihydro-1H-imidazole-5-carboxylate (R06601, EC 3.5.2.17). Catalysed by 5-hydroxyisourate hydrolase: uraH (JQN66_17125).
4. 5-Hydroxy-2-oxo-4-ureido-2,5-dihydro-1H-imidazole-5-carboxylate <=> (S)-Allantoin. 5-Hydroxy-2-oxo-4-ureido-2,5-dihydro-1H-imidazole-5-carboxylate <=> (S)-Allantoin + CO2 (R06604, EC 4.1.1.97). Catalysed by 2-oxo-4-hydroxy-4-carboxy-5-ureidoimidazoline decarboxylase: uraD (JQN66_17130).
5. (S)-Allantoin <=> Allantoate. (S)-Allantoin + H2O <=> Allantoate (R02425, EC 3.5.2.5). Catalysed by allantoinase: allB (JQN66_16010).
6. Allantoate <=> Urea. Reaction R02422.

Reaction sequence 57:
1. L-Tryptophan <=> L-Formylkynurenine. L-Tryptophan + Oxygen <=> L-Formylkynurenine (R00678, EC 1.13.11.11). Catalysed by tryptophan 2,3-dioxygenase: kynA (JQN66_03365).

This pathway is Metabolic pathways - Glutamicibacter protophormiae.
KEGG pathway gpr01100
